One subsystem of Gut microbiome atlas model msp_0127, a genome-scale metabolic model of Ruminococcus sp. CAG:353 & sp. 2789STDY5834938 (metagenomic species pangenome msp_0127): 12 reactions.
The model file names no subsystems; reactions are grouped by the subsystem or pathway that their identifiers have in BiGG, VMH, KEGG or MetaCyc, so a group may be only a fragment of its pathway.

1. 3alpha,7alpha-Dihydroxy-5beta-cholestane:NAD+ oxidoreductase, EC 1.1.1.50, 1.1.1.53
   NADH + H+ + 7alpha-Hydroxy-5beta-cholestan-3-one → NAD + 5beta-Cholestane-3alpha,7alpha-diol  (cytosol)

2. 3alpha,7alpha-Dihydroxy-5beta-cholestane:NADP+ oxidoreductase, EC 1.1.1.50, 1.1.1.53
   NADPH + H+ + 7alpha-Hydroxy-5beta-cholestan-3-one → NADP + 5beta-Cholestane-3alpha,7alpha-diol  (cytosol)

3. 3alpha,7alpha,12alpha-Trihydroxy-5beta-cholestane:NAD+, EC 1.1.1.50, 1.1.1.53
   NADH + H+ + 7alpha,12alpha-Dihydroxy-5beta-cholestan-3-one → NAD + 3alpha,7alpha,12alpha-Trihydroxycoprostane  (cytosol)

4. 3alpha,7alpha,12alpha-Trihydroxy-5beta-cholestane:NADP+, EC 1.1.1.50, 1.1.1.53
   NADPH + H+ + 7alpha,12alpha-Dihydroxy-5beta-cholestan-3-one → NADP + 3alpha,7alpha,12alpha-Trihydroxycoprostane  (cytosol)

5. Taurocholate amidohydrolase, EC 3.5.1.24
   H2O + Taurocholate ⇌ Taurine + Cholate  (cytosol)

6. Choloyl-CoA:glycine N-choloyltransferase, EC 2.3.1.65
   Taurine + Choloyl-CoA → CoA + H+ + Taurocholate  (cytosol)

7. chenodeoxycholoyltaurine amidohydrolase, EC 3.5.1.24, 3.5.1.74
   H2O + Taurochenodeoxycholate ⇌ Taurine + Chenodiol  (cytosol)

8. 3alpha,7alpha-dihydroxy-5beta-cholanoyl-CoA:taurineN-choloyltransferase, EC 2.3.1.65
   Taurine + Chenodeoxycholoyl-CoA ⇌ CoA + Taurochenodeoxycholate  (cytosol)

9. Glycochenodeoxycholate amidohydrolase, EC 3.5.1.24
   H2O + Glycochenodeoxycholate ⇌ Glycine + Chenodiol  (cytosol)

10. Choloyl-CoA:glycine N-choloyltransferase, EC 2.3.1.65
   Glycine + Choloyl-CoA → CoA + H+ + Glycocholate  (cytosol)

11. Glycocholate amidohydrolase, EC 3.5.1.24
   H2O + Glycocholate ⇌ Glycine + Cholate  (cytosol)

12. 3alpha,7alpha-dihydroxy-5beta-cholanoyl-CoA:glycineN-choloyltransferase, EC 2.3.1.65
   Glycine + Chenodeoxycholoyl-CoA → CoA + Glycochenodeoxycholate  (cytosol)

Subsystem: Primary bile acid biosynthesis